# Nucleotide metabolism - Streptomyces sp. SM17
KEGG pathway stsm01232
Organism: Streptomyces sp. SM17 (Prokaryotes > Bacteria > Actinomycetota > Streptomyces)
Derived from the reference map by orthology, which does not show that the pathway is active here.
Only part of this genome's gene assignments is listed here.
Class: Pathway map

[Reactions]
* Hypoxanthine => Xanthine. Hypoxanthine + NAD+ + H2O <=> Xanthine + NADH + H+ (R01768, EC 1.17.1.4). Catalysed by xanthine dehydrogenase YagT iron-sulfur-binding subunit: B9S66_26790.
* Hypoxanthine => IMP. IMP + Diphosphate <=> Hypoxanthine + 5-Phospho-alpha-D-ribose 1-diphosphate (R01132, EC 2.4.2.8). Catalysed by hypoxanthine phosphoribosyltransferase: hpt (B9S66_12670).
* Guanine => GMP. GMP + Diphosphate <=> Guanine + 5-Phospho-alpha-D-ribose 1-diphosphate (R01229, EC 2.4.2.8). Catalysed by hypoxanthine phosphoribosyltransferase: hpt.
* Xanthine => Xanthosine 5'-phosphate. Xanthosine 5'-phosphate + Diphosphate <=> Xanthine + 5-Phospho-alpha-D-ribose 1-diphosphate (R02142, EC 2.4.2.8). Catalysed by hypoxanthine phosphoribosyltransferase: hpt.
